A KEGG organism pathway
Organism: Ktedonobacteria bacterium brp13 (Prokaryotes > Bacteria > Chloroflexota > unclassified Ktedonobacteria) (part 1 of 2)
Derived from the reference map by orthology, which does not show that the pathway is active here.

Reaction sequence 1:
1. beta-D-Glucose 6-phosphate <=> D-Glucono-1,5-lactone 6-phosphate. beta-D-Glucose 6-phosphate + NADP+ <=> D-Glucono-1,5-lactone 6-phosphate + NADPH + H+ (R02736, EC 1.1.1.363, 1.1.1.49). Catalysed by glucose-6-phosphate 1-dehydrogenase: zwf_1 (ccbrp13_28760), zwf_2 (ccbrp13_66460). Alternatively: beta-D-Glucose 6-phosphate + NAD+ <=> D-Glucono-1,5-lactone 6-phosphate + NADH + H+ (R10907, EC 1.1.1.363). Catalysed by glucose-6-phosphate 1-dehydrogenase: zwf_1, zwf_2.
2. D-Glucono-1,5-lactone 6-phosphate <=> 6-Phospho-D-gluconate. D-Glucono-1,5-lactone 6-phosphate + H2O <=> 6-Phospho-D-gluconate (R02035, EC 3.1.1.31). Catalysed by 6-phosphogluconolactonase: ccbrp13_28780; 6-phosphogluconolactonase: ccbrp13_27960.
3. 6-Phospho-D-gluconate <=> D-Ribulose 5-phosphate. 6-Phospho-D-gluconate + NADP+ <=> D-Ribulose 5-phosphate + CO2 + NADPH + H+ (R01528, EC 1.1.1.44). Catalysed by 6-phosphogluconate dehydrogenase: ccbrp13_09820. Alternatively: 6-Phospho-D-gluconate + NAD+ <=> D-Ribulose 5-phosphate + CO2 + NADH + H+ (R10221, EC 1.1.1.343). Catalysed by 6-phosphogluconate dehydrogenase: ccbrp13_09820.
4. D-Ribulose 5-phosphate <=> D-Xylulose 5-phosphate (R01529, EC 5.1.3.1). Catalysed by ribulose-phosphate 3-epimerase: rpe (ccbrp13_28790), ccbrp13_31250.
5. From the product of step 3: D-Ribulose 5-phosphate <=> D-Ribose 5-phosphate. D-Ribose 5-phosphate <=> D-Ribulose 5-phosphate (R01056, EC 5.3.1.6). Catalysed by ribose 5-phosphate isomerase A: rpiA (ccbrp13_28280).
6. D-Ribose 5-phosphate + D-Xylulose 5-phosphate <=> Sedoheptulose 7-phosphate + D-Glyceraldehyde 3-phosphate. Sedoheptulose 7-phosphate + D-Glyceraldehyde 3-phosphate <=> D-Ribose 5-phosphate + D-Xylulose 5-phosphate (R01641, EC 2.2.1.1). Catalysed by transketolase: ccbrp13_04600, ccbrp13_23700, tkt (ccbrp13_28740).
7. Sedoheptulose 7-phosphate + D-Glyceraldehyde 3-phosphate <=> D-Erythrose 4-phosphate + D-Fructose 6-phosphate (R08575, EC 2.2.1.2). Catalysed by transaldolase: ccbrp13_28750.
8. D-Erythrose 4-phosphate + D-Xylulose 5-phosphate <=> D-Fructose 6-phosphate + D-Glyceraldehyde 3-phosphate. D-Fructose 6-phosphate + D-Glyceraldehyde 3-phosphate <=> D-Erythrose 4-phosphate + D-Xylulose 5-phosphate (R01067, EC 2.2.1.1). Catalysed by transketolase: ccbrp13_04600, ccbrp13_23700, tkt.
9. D-Fructose 6-phosphate <=> alpha-D-Glucose 6-phosphate. alpha-D-Glucose 6-phosphate <=> D-Fructose 6-phosphate (R13199, EC 5.3.1.9). Catalysed by glucose-6-phosphate isomerase: pgi (ccbrp13_18340).
10. alpha-D-Glucose 6-phosphate <=> beta-D-Glucose 6-phosphate (R02739, EC 5.3.1.9). Catalysed by glucose-6-phosphate isomerase: pgi.

Reaction sequence 2:
1. Phosphoenolpyruvate + CO2 <=> Oxaloacetate. Orthophosphate + Oxaloacetate <=> H2O + Phosphoenolpyruvate + CO2 (R00345, EC 4.1.1.31). Catalysed by phosphoenolpyruvate carboxylase: ppc (ccbrp13_54550).
2. Oxaloacetate <=> (S)-Malate. (S)-Malate + NAD+ <=> Oxaloacetate + NADH + H+ (R00342, EC 1.1.1.37). Catalysed by malate dehydrogenase: mdh (ccbrp13_40710).

Reaction sequence 3 (genes listed for only part of it):
1. Acetyl-CoA <=> Pyruvate. 2 Reduced ferredoxin + Acetyl-CoA + CO2 + 2 H+ <=> 2 Oxidized ferredoxin + Pyruvate + CoA (R01196, EC 1.2.7.11). Catalysed by 2-oxoglutarate/2-oxoacid ferredoxin oxidoreductase subunit alpha: ccbrp13_64560; 2-oxoglutarate/2-oxoacid ferredoxin oxidoreductase subunit beta: ccbrp13_64550.
2. Pyruvate <=> Phosphoenolpyruvate. ATP + Pyruvate + Orthophosphate <=> AMP + Phosphoenolpyruvate + Diphosphate (R00206, EC 2.7.9.1). Catalysed by pyruvate, orthophosphate dikinase: ccbrp13_39820.
3. Phosphoenolpyruvate <=> Oxaloacetate. Reaction R00345 (ppc), as in step 1 of reaction sequence 2.
4. Oxaloacetate <=> (S)-Malate. Reaction R00342 (mdh), as in step 2 of reaction sequence 2.
5. (S)-Malate <=> Fumarate. (S)-Malate <=> Fumarate + H2O (R01082, EC 4.2.1.2). Catalysed by fumarate hydratase, class II: fumC_1 (ccbrp13_04210), fumC_2 (ccbrp13_45000).
6. Fumarate <=> Succinate. Quinone + Succinate <=> Hydroquinone + Fumarate (R02164, EC 1.3.5.1). Catalysed by succinate dehydrogenase flavoprotein subunit: ccbrp13_43510; succinate dehydrogenase iron-sulfur subunit: ccbrp13_43520; succinate dehydrogenase cytochrome b subunit: sdhC (ccbrp13_43490); succinate dehydrogenase membrane anchor subunit: ccbrp13_43500.
7. Succinate <=> Succinyl-CoA. ATP + Succinate + CoA <=> ADP + Orthophosphate + Succinyl-CoA (R00405, EC 6.2.1.5). Catalysed by succinyl-CoA synthetase alpha subunit: ccbrp13_65210; succinyl-CoA synthetase beta subunit: sucC (ccbrp13_65220).
8. Succinyl-CoA <=> 2-Oxoglutarate. 2 Reduced ferredoxin + Succinyl-CoA + CO2 + 2 H+ <=> 2 Oxidized ferredoxin + 2-Oxoglutarate + CoA (R01197, EC 1.2.7.11, 1.2.7.3). Catalysed by 2-oxoglutarate/2-oxoacid ferredoxin oxidoreductase subunit alpha: ccbrp13_64560; 2-oxoglutarate/2-oxoacid ferredoxin oxidoreductase subunit beta: ccbrp13_64550.
9. 2-Oxoglutarate <=> Isocitrate. Isocitrate + NADP+ <=> 2-Oxoglutarate + CO2 + NADPH + H+ (R00267, EC 1.1.1.42). Catalysed by isocitrate dehydrogenase: leuB_1 (ccbrp13_53010).
10. Isocitrate <=> cis-Aconitate. Isocitrate <=> cis-Aconitate + H2O (R01900, EC 4.2.1.3). Catalysed by aconitate hydratase: ccbrp13_36340.
11. cis-Aconitate <=> Citrate. Citrate <=> cis-Aconitate + H2O (R01325, EC 4.2.1.3). Catalysed by aconitate hydratase: ccbrp13_36340.
12. Citrate <=> (3S)-Citryl-CoA. Reaction R01322. No gene is listed for this step.
13. (3S)-Citryl-CoA <=> Oxaloacetate + Acetyl-CoA. Reaction R00354. No gene is listed for this step.

Reaction sequence 4 (genes listed for only part of it):
1. CO2 + D-Ribulose 1,5-bisphosphate <=> 3-Phospho-D-glycerate. Reaction R00024. No gene is listed for this step.
2. 3-Phospho-D-glycerate <=> 3-Phospho-D-glyceroyl phosphate. ATP + 3-Phospho-D-glycerate <=> ADP + 3-Phospho-D-glyceroyl phosphate (R01512, EC 2.7.2.3). Catalysed by phosphoglycerate kinase: pgk (ccbrp13_45620).
3. 3-Phospho-D-glyceroyl phosphate <=> D-Glyceraldehyde 3-phosphate. D-Glyceraldehyde 3-phosphate + Orthophosphate + NAD+ <=> 3-Phospho-D-glyceroyl phosphate + NADH + H+ (R01061, EC 1.2.1.12). Catalysed by glyceraldehyde 3-phosphate dehydrogenase (phosphorylating): ccbrp13_45630.
4. D-Glyceraldehyde 3-phosphate <=> Glycerone phosphate (R01015, EC 5.3.1.1). Catalysed by triosephosphate isomerase (TIM): tpiA (ccbrp13_45610).
5. D-Glyceraldehyde 3-phosphate + Glycerone phosphate <=> D-Fructose 1,6-bisphosphate. D-Fructose 1,6-bisphosphate <=> Glycerone phosphate + D-Glyceraldehyde 3-phosphate (R01068, EC 4.1.2.13). Catalysed by fructose-bisphosphate aldolase, class I: fbaB (ccbrp13_59580).
6. D-Fructose 1,6-bisphosphate <=> D-Fructose 6-phosphate. D-Fructose 1,6-bisphosphate + H2O <=> D-Fructose 6-phosphate + Orthophosphate (R00762, EC 3.1.3.11). Catalysed by fructose-1,6-bisphosphatase II: ccbrp13_26170.
7. D-Fructose 6-phosphate + D-Glyceraldehyde 3-phosphate <=> D-Erythrose 4-phosphate + D-Xylulose 5-phosphate. Reaction R01067 (ccbrp13_04600, ccbrp13_23700, tkt), as in step 8 of reaction sequence 1.
8. D-Erythrose 4-phosphate + Glycerone phosphate <=> Sedoheptulose 1,7-bisphosphate. Sedoheptulose 1,7-bisphosphate <=> Glycerone phosphate + D-Erythrose 4-phosphate (R01829, EC 4.1.2.13). Catalysed by fructose-bisphosphate aldolase, class I: fbaB.
9. From the product of step 7: D-Erythrose 4-phosphate + D-Fructose 6-phosphate <=> Sedoheptulose 7-phosphate + D-Glyceraldehyde 3-phosphate. Reaction R08575 (ccbrp13_28750), as in step 7 of reaction sequence 1.
10. From the product of step 8: Sedoheptulose 1,7-bisphosphate <=> Sedoheptulose 7-phosphate. Reaction R01845. No gene is listed for this step.
11. Sedoheptulose 7-phosphate + D-Glyceraldehyde 3-phosphate <=> D-Ribose 5-phosphate + D-Xylulose 5-phosphate. Reaction R01641 (ccbrp13_04600, ccbrp13_23700, tkt), as in step 6 of reaction sequence 1.
12. D-Ribose 5-phosphate <=> D-Ribulose 5-phosphate. Reaction R01056 (rpiA), as in step 5 of reaction sequence 1.
13. From the product of step 11: D-Xylulose 5-phosphate <=> D-Ribulose 5-phosphate. Reaction R01529 (rpe, ccbrp13_31250), as in step 4 of reaction sequence 1.
14. D-Ribulose 5-phosphate <=> D-Ribulose 1,5-bisphosphate. Reaction R01523. No gene is listed for this step.

Reaction sequence 5 (genes listed for only part of it):
1. Phenylacetic acid <=> Phenylacetyl-CoA. ATP + Phenylacetic acid + CoA <=> AMP + Diphosphate + Phenylacetyl-CoA (R02539, EC 6.2.1.30). Catalysed by phenylacetate-CoA ligase: paaK-2 (ccbrp13_66180).
2. Phenylacetyl-CoA <=> 2-(1,2-Epoxy-1,2-dihydrophenyl)acetyl-CoA. Phenylacetyl-CoA + Oxygen + NADPH + H+ <=> 2-(1,2-Epoxy-1,2-dihydrophenyl)acetyl-CoA + H2O + NADP+ (R09838, EC 1.14.13.149). Catalysed by ring-1,2-phenylacetyl-CoA epoxidase subunit PaaA: paaA (ccbrp13_11190); ring-1,2-phenylacetyl-CoA epoxidase subunit PaaC: ccbrp13_11170; ring-1,2-phenylacetyl-CoA epoxidase subunit PaaD: ccbrp13_11160.
3. 2-(1,2-Epoxy-1,2-dihydrophenyl)acetyl-CoA <=> 2-Oxepin-2(3H)-ylideneacetyl-CoA (R09837, EC 5.3.3.18). Catalysed by 2-(1,2-epoxy-1,2-dihydrophenyl)acetyl-CoA isomerase: ccbrp13_27220.
4. 2-Oxepin-2(3H)-ylideneacetyl-CoA <=> 3-Oxo-5,6-dehydrosuberyl-CoA semialdehyde. Reaction R09836. No gene is listed for this step.
5. 3-Oxo-5,6-dehydrosuberyl-CoA semialdehyde <=> 3-Oxo-5,6-dehydrosuberyl-CoA. Reaction R09820. No gene is listed for this step.
6. 3-Oxo-5,6-dehydrosuberyl-CoA <=> 5-Carboxy-2-pentenoyl-CoA. 3-Oxo-5,6-dehydrosuberyl-CoA + CoA <=> 5-Carboxy-2-pentenoyl-CoA + Acetyl-CoA (R09839, EC 2.3.1.223). Catalysed by 2-(1,2-epoxy-1,2-dihydrophenyl)acetyl-CoA isomerase: ccbrp13_27220.
7. 5-Carboxy-2-pentenoyl-CoA <=> (3S)-3-Hydroxyadipyl-CoA. 5-Carboxy-2-pentenoyl-CoA + H2O <=> (3S)-3-Hydroxyadipyl-CoA (R06942, EC 4.2.1.17). Catalysed by enoyl-CoA hydratase: ccbrp13_49720.
8. (3S)-3-Hydroxyadipyl-CoA <=> 3-Oxoadipyl-CoA. (3S)-3-Hydroxyadipyl-CoA + NAD+ <=> 3-Oxoadipyl-CoA + NADH + H+ (R06941, EC 1.1.1.157). Catalysed by 3-hydroxybutyryl-CoA dehydrogenase: ccbrp13_68010.
9. 3-Oxoadipyl-CoA <=> Succinyl-CoA. Succinyl-CoA + Acetyl-CoA <=> CoA + 3-Oxoadipyl-CoA (R00829, EC 2.3.1.16). Catalysed by acetyl-CoA acyltransferase: ccbrp13_41220, fadA (ccbrp13_53970).

Reaction sequence 6 (genes listed for only part of it):
1. Glycine <=> L-Serine. 5,10-Methylenetetrahydrofolate + Glycine + H2O <=> Tetrahydrofolate + L-Serine (R00945, EC 2.1.2.1). Catalysed by glycine hydroxymethyltransferase: glyA (ccbrp13_27190), ccbrp13_58600.
2. L-Serine <=> Hydroxypyruvate. Reaction R00588. No gene is listed for this step.
3. Hydroxypyruvate <=> D-Glycerate. D-Glycerate + NAD+ <=> Hydroxypyruvate + NADH + H+ (R01388, EC 1.1.1.29). Catalysed by glycerate dehydrogenase: ccbrp13_24780.
4. D-Glycerate <=> 2-Phospho-D-glycerate. D-Glycerate + ATP <=> 2-Phospho-D-glycerate + ADP (R08572, EC 2.7.1.165). Catalysed by glycerate 2-kinase: ccbrp13_26110.
5. 2-Phospho-D-glycerate <=> Phosphoenolpyruvate. 2-Phospho-D-glycerate <=> Phosphoenolpyruvate + H2O (R00658, EC 4.2.1.11). Catalysed by enolase 1/2/3: eno (ccbrp13_42250).
6. Phosphoenolpyruvate <=> Oxaloacetate. Reaction R00345 (ppc), as in step 1 of reaction sequence 2.
7. Oxaloacetate <=> (S)-Malate. Reaction R00342 (mdh), as in step 2 of reaction sequence 2.
8. (S)-Malate <=> L-Malyl-CoA. Reaction R01256. No gene is listed for this step.
9. L-Malyl-CoA <=> Glyoxylate. Reaction R00473. No gene is listed for this step.
10. Glyoxylate <=> Glycine. Reaction R00588. No gene is listed for this step.

Reaction sequence 7:
1. 5-Amino-6-(1-D-ribitylamino)uracil <=> 5-Amino-5-(4-hydroxybenzyl)-6-(D-ribitylimino)-5,6-dihydrouracil. 5-Amino-6-(1-D-ribitylamino)uracil + L-Tyrosine + S-Adenosyl-L-methionine <=> 5-Amino-5-(4-hydroxybenzyl)-6-(D-ribitylimino)-5,6-dihydrouracil + Iminoglycine + L-Methionine + 5'-Deoxyadenosine (R12161, EC 2.5.1.147). Catalysed by FO synthase: fbiC (ccbrp13_11350).
2. 5-Amino-5-(4-hydroxybenzyl)-6-(D-ribitylimino)-5,6-dihydrouracil <=> 7,8-Didemethyl-8-hydroxy-5-deazariboflavin. 5-Amino-5-(4-hydroxybenzyl)-6-(D-ribitylimino)-5,6-dihydrouracil + S-Adenosyl-L-methionine <=> 7,8-Didemethyl-8-hydroxy-5-deazariboflavin + Ammonia + L-Methionine + 5'-Deoxyadenosine (R12162, EC 4.3.1.32). Catalysed by FO synthase: fbiC.
3. New starting compound: (2S)-2-Phospholactate <=> (2S)-Lactyl-2-diphospho-5'-guanosine. (2S)-2-Phospholactate + GTP <=> (2S)-Lactyl-2-diphospho-5'-guanosine + Diphosphate (R09397, EC 2.7.7.68). Catalysed by 2-phospho-L-lactate/phosphoenolpyruvate guanylyltransferase: ccbrp13_68180.
4. (2S)-Lactyl-2-diphospho-5'-guanosine + 7,8-Didemethyl-8-hydroxy-5-deazariboflavin <=> Coenzyme F420-0. 7,8-Didemethyl-8-hydroxy-5-deazariboflavin + (2S)-Lactyl-2-diphospho-5'-guanosine <=> Coenzyme F420-0 + GMP (R09398, EC 2.7.8.28). Catalysed by LPPG:FO 2-phospho-L-lactate transferase: ccbrp13_68190.
5. Coenzyme F420-0 <=> Coenzyme F420-1. Coenzyme F420-0 + GTP + L-Glutamate <=> Coenzyme F420-1 + GDP + Orthophosphate (R09399, EC 6.3.2.31). Catalysed by coenzyme F420-0:L-glutamate ligase / coenzyme F420-1:gamma-L-glutamate ligase: ccbrp13_68210.
6. Coenzyme F420-1 <=> Coenzyme F420. Coenzyme F420-1 + GTP + L-Glutamate <=> Coenzyme F420 + GDP + Orthophosphate (R09400, EC 6.3.2.34). Catalysed by coenzyme F420-0:L-glutamate ligase / coenzyme F420-1:gamma-L-glutamate ligase: ccbrp13_68210.

Reaction sequence 8 (genes listed for only part of it):
1. D-Gluconic acid <=> 2-Dehydro-3-deoxy-D-gluconate. Reaction R01538. No gene is listed for this step.
2. 2-Dehydro-3-deoxy-D-gluconate <=> 2-Dehydro-3-deoxy-6-phospho-D-gluconate. ATP + 2-Dehydro-3-deoxy-D-gluconate <=> ADP + 2-Dehydro-3-deoxy-6-phospho-D-gluconate (R01541, EC 2.7.1.45). Catalysed by 2-dehydro-3-deoxygluconokinase: ccbrp13_32090.
3. 2-Dehydro-3-deoxy-6-phospho-D-gluconate <=> D-Glyceraldehyde 3-phosphate + Pyruvate (R05605, EC 4.1.2.14). Catalysed by 2-dehydro-3-deoxyphosphogluconate aldolase / (4S)-4-hydroxy-2-oxoglutarate aldolase: ccbrp13_32100.
4. D-Glyceraldehyde 3-phosphate <=> 3-Phospho-D-glyceroyl phosphate. Reaction R01061 (ccbrp13_45630), as in step 3 of reaction sequence 4.
5. 3-Phospho-D-glyceroyl phosphate <=> 3-Phospho-D-glycerate. Reaction R01512 (pgk), as in step 2 of reaction sequence 4.

Reaction sequence 9 (genes listed for only part of it):
1. Sulfate <=> Adenylyl sulfate. ATP + Sulfate <=> Diphosphate + Adenylyl sulfate (R00529, EC 2.7.7.4). Catalysed by sulfate adenylyltransferase: sat (ccbrp13_11820).
2. Adenylyl sulfate <=> 3'-Phosphoadenylyl sulfate. ATP + Adenylyl sulfate <=> ADP + 3'-Phosphoadenylyl sulfate (R00509, EC 2.7.1.25). Catalysed by adenylylsulfate kinase: cysC (ccbrp13_11830).
3. 3'-Phosphoadenylyl sulfate <=> Sulfite. Reaction R02021. No gene is listed for this step.
4. Sulfite <=> Hydrogen sulfide. Hydrogen sulfide + 6 Oxidized ferredoxin + 3 H2O <=> Sulfite + 6 Reduced ferredoxin + 6 H+ (R00859, EC 1.8.7.1). Catalysed by sulfite reductase (ferredoxin): ccbrp13_36530.

Further reactions:
* Acetyl-CoA <=> Malonyl-CoA. ATP + Acetyl-CoA + HCO3- <=> ADP + Orthophosphate + Malonyl-CoA (R00742, EC 6.4.1.2). Catalysed by acetyl-CoA carboxylase, biotin carboxylase subunit: ccbrp13_48140, accC_1 (ccbrp13_49660), accC_2 (ccbrp13_66640); acetyl-CoA carboxylase carboxyl transferase subunit alpha: accA_1 (ccbrp13_03500), accA_2 (ccbrp13_64090), accA_3 (ccbrp13_66630); acetyl-CoA carboxylase carboxyl transferase subunit beta: accD_1 (ccbrp13_64100), accD_2 (ccbrp13_66620); acetyl-CoA carboxylase biotin carboxyl carrier protein: accB_1 (ccbrp13_48120), ccbrp13_55350, ccbrp13_58240, accB_2 (ccbrp13_66650), ccbrp13_66660.
* 3-Hydroxypropionyl-CoA <=> Propenoyl-CoA. 3-Hydroxypropionyl-CoA <=> Propenoyl-CoA + H2O (R03045, EC 4.2.1.17). Catalysed by enoyl-CoA hydratase: ccbrp13_49720.
* Propanoyl-CoA <=> (S)-Methylmalonyl-CoA. ATP + Propanoyl-CoA + HCO3- <=> ADP + Orthophosphate + (S)-Methylmalonyl-CoA (R01859, EC 6.4.1.3). Catalysed by propionyl-CoA carboxylase alpha subunit: ccbrp13_71170; propionyl-CoA carboxylase beta subunit: ccbrp13_40070.
* (S)-Methylmalonyl-CoA <=> (R)-Methylmalonyl-CoA. (R)-Methylmalonyl-CoA <=> (S)-Methylmalonyl-CoA (R02765, EC 5.1.99.1). Catalysed by methylmalonyl-CoA/ethylmalonyl-CoA epimerase: ccbrp13_40490.
* (R)-Methylmalonyl-CoA <=> Succinyl-CoA (R00833, EC 5.4.99.2). Catalysed by methylmalonyl-CoA mutase, N-terminal domain: ccbrp13_39370, ccbrp13_39750; methylmalonyl-CoA mutase, C-terminal domain: ccbrp13_53680.
* Crotonoyl-CoA <=> (S)-3-Hydroxybutanoyl-CoA. (S)-3-Hydroxybutanoyl-CoA <=> Crotonoyl-CoA + H2O (R03026, EC 4.2.1.17). Catalysed by enoyl-CoA hydratase: ccbrp13_49720.
* (S)-3-Hydroxybutanoyl-CoA <=> Acetoacetyl-CoA. (S)-3-Hydroxybutanoyl-CoA + NAD+ <=> Acetoacetyl-CoA + NADH + H+ (R01975, EC 1.1.1.35). Catalysed by 3-hydroxyacyl-CoA dehydrogenase: ccbrp13_41230.
* Acetoacetyl-CoA <=> Acetyl-CoA. 2 Acetyl-CoA <=> CoA + Acetoacetyl-CoA (R00238, EC 2.3.1.16, 2.3.1.9). Catalysed by acetyl-CoA C-acetyltransferase: ccbrp13_39760; acetyl-CoA acyltransferase: ccbrp13_41220, fadA.
* Catechol <=> 2-Hydroxymuconate semialdehyde. Catechol + Oxygen <=> 2-Hydroxymuconate semialdehyde (R00816, EC 1.13.11.2). Catalysed by catechol 2,3-dioxygenase: catE (ccbrp13_02440).
* 4-Methylcatechol <=> 2-Hydroxy-5-methyl-cis,cis-muconic semialdehyde. 4-Methylcatechol + Oxygen <=> 2-Hydroxy-5-methyl-cis,cis-muconic semialdehyde (R05295, EC 1.13.11.2). Catalysed by catechol 2,3-dioxygenase: catE.
* 2-Oxoglutarate + Acetyl-CoA <=> (R)-2-Hydroxybutane-1,2,4-tricarboxylate. Acetyl-CoA + H2O + 2-Oxoglutarate <=> (R)-2-Hydroxybutane-1,2,4-tricarboxylate + CoA (R00271, EC 2.3.3.14). Catalysed by homocitrate synthase: ccbrp13_35950.
* (R)-2-Hydroxybutane-1,2,4-tricarboxylate <=> (Z)-But-1-ene-1,2,4-tricarboxylate. (R)-2-Hydroxybutane-1,2,4-tricarboxylate <=> (Z)-But-1-ene-1,2,4-tricarboxylate + H2O (R03444, EC 4.2.1.114). Catalysed by methanogen homoaconitase large subunit: ccbrp13_35940.
* (Z)-But-1-ene-1,2,4-tricarboxylate <=> Homoisocitrate. Homoisocitrate <=> (Z)-But-1-ene-1,2,4-tricarboxylate + H2O (R04371, EC 4.2.1.114). Catalysed by methanogen homoaconitase large subunit: ccbrp13_35940.
* (R)-2-Hydroxybutane-1,2,4-tricarboxylate <=> Homoisocitrate (R09720, EC 4.2.1.114). Catalysed by methanogen homoaconitase large subunit: ccbrp13_35940.
* (R)-(Homo)2-citrate <=> cis-(Homo)2-aconitate. (R)-(Homo)2-citrate <=> cis-(Homo)2-aconitate + H2O (R10392, EC 4.2.1.114). Catalysed by methanogen homoaconitase large subunit: ccbrp13_35940.
* cis-(Homo)2-aconitate <=> (-)-threo-Iso(homo)2-citrate. cis-(Homo)2-aconitate + H2O <=> (-)-threo-Iso(homo)2-citrate (R10393, EC 4.2.1.114). Catalysed by methanogen homoaconitase large subunit: ccbrp13_35940.
* (R)-(Homo)2-citrate <=> (-)-threo-Iso(homo)2-citrate (R10391, EC 4.2.1.114). Catalysed by methanogen homoaconitase large subunit: ccbrp13_35940.
* (R)-(Homo)3-citrate <=> cis-(Homo)3-aconitate. (R)-(Homo)3-citrate <=> cis-(Homo)3-aconitate + H2O (R10395, EC 4.2.1.114). Catalysed by methanogen homoaconitase large subunit: ccbrp13_35940.
* cis-(Homo)3-aconitate <=> (-)-threo-Iso(homo)3-citrate. cis-(Homo)3-aconitate + H2O <=> (-)-threo-Iso(homo)3-citrate (R10396, EC 4.2.1.114). Catalysed by methanogen homoaconitase large subunit: ccbrp13_35940.
* (R)-(Homo)3-citrate <=> (-)-threo-Iso(homo)3-citrate (R10394, EC 4.2.1.114). Catalysed by methanogen homoaconitase large subunit: ccbrp13_35940.
* Acetoacetyl-CoA <=> (R)-3-Hydroxybutanoyl-CoA. (R)-3-Hydroxybutanoyl-CoA + NADP+ <=> Acetoacetyl-CoA + NADPH + H+ (R01977, EC 1.1.1.36). Catalysed by acetoacetyl-CoA reductase: fabG_3 (ccbrp13_47270).
* (2S)-Ethylmalonyl-CoA <=> (2R)-Ethylmalonyl-CoA (R09979, EC 5.1.99.1). Catalysed by methylmalonyl-CoA/ethylmalonyl-CoA epimerase: ccbrp13_40490.
* Oxaloacetate + Acetyl-CoA <=> Citrate. Citrate + CoA <=> Acetyl-CoA + H2O + Oxaloacetate (R00351, EC 2.3.3.1). Catalysed by citrate synthase: citA (ccbrp13_50260).
* Isocitrate <=> Oxalosuccinate. Isocitrate + NADP+ <=> Oxalosuccinate + NADPH + H+ (R01899, EC 1.1.1.42). Catalysed by isocitrate dehydrogenase: leuB_1.
* Oxalosuccinate <=> 2-Oxoglutarate. Oxalosuccinate <=> 2-Oxoglutarate + CO2 (R00268, EC 1.1.1.42). Catalysed by isocitrate dehydrogenase: leuB_1.
* 2-Oxoglutarate <=> L-Glutamate. L-Glutamate + NADP+ + H2O <=> 2-Oxoglutarate + Ammonia + NADPH + H+ (R00248, EC 1.4.1.3). Catalysed by glutamate dehydrogenase (NAD(P)+): ccbrp13_30330, ccbrp13_45750, ccbrp13_58030.
* 5-Oxopentanoate <=> Glutarate. 5-Oxopentanoate + NAD+ + H2O <=> Glutarate + NADH + H+ (R02401, EC 1.2.1.20). Catalysed by succinate-semialdehyde dehydrogenase / glutarate-semialdehyde dehydrogenase: ccbrp13_01950, ccbrp13_36090.
* Glutaryl-CoA <=> Crotonoyl-CoA. Glutaryl-CoA + Electron-transferring flavoprotein <=> Crotonoyl-CoA + Reduced electron-transferring flavoprotein + CO2 (R02488, EC 1.3.8.6). Catalysed by glutaryl-CoA dehydrogenase: ccbrp13_57780.
* trans-Cinnamate <=> cis-3-(3-Carboxyethenyl)-3,5-cyclohexadiene-1,2-diol. trans-Cinnamate + Oxygen + NADH + H+ <=> cis-3-(3-Carboxyethenyl)-3,5-cyclohexadiene-1,2-diol + NAD+ (R06783, EC 1.14.12.19). Catalysed by 3-phenylpropionate/trans-cinnamate dioxygenase ferredoxin component: ccbrp13_43060.
* trans-3-Hydroxycinnamate <=> trans-2,3-Dihydroxycinnamate. trans-3-Hydroxycinnamate + Oxygen + NADH + H+ <=> trans-2,3-Dihydroxycinnamate + H2O + NAD+ (R06787, EC 1.14.13.127). Catalysed by 3-(3-hydroxy-phenyl)propionate hydroxylase: mhpA (ccbrp13_36630).
* 5,10-Methylenetetrahydromethanopterin <=> 5-Methyl-5,6,7,8-tetrahydromethanopterin. 5,10-Methylenetetrahydromethanopterin + Reduced coenzyme F420 <=> 5-Methyl-5,6,7,8-tetrahydromethanopterin + Coenzyme F420 (R04464, EC 1.5.98.2). Catalysed by 5,10-methylenetetrahydromethanopterin reductase: ccbrp13_67000.
* Acetate <=> Acetyl phosphate. ATP + Acetate <=> ADP + Acetyl phosphate (R00315, EC 2.7.2.1). Catalysed by acetate kinase: ackA (ccbrp13_38540).
* Acetate <=> Acetyl-CoA. ATP + Acetate + CoA <=> AMP + Diphosphate + Acetyl-CoA (R00235, EC 6.2.1.1). Catalysed by acetyl-CoA synthetase: ccbrp13_67700.
* CO2 <=> Formate. Formate + NADP+ <=> CO2 + NADPH + H+ (R00134, EC 1.17.1.10). Catalysed by formate dehydrogenase (NADP+) beta subunit: ccbrp13_10910.
* 10-Formyltetrahydrofolate <=> 5,10-Methenyltetrahydrofolate. 5,10-Methenyltetrahydrofolate + H2O <=> 10-Formyltetrahydrofolate + H+ (R01655, EC 3.5.4.9). Catalysed by methylenetetrahydrofolate dehydrogenase (NADP+) / methenyltetrahydrofolate cyclohydrolase: ccbrp13_23100.
* 5,10-Methenyltetrahydrofolate <=> 5,10-Methylenetetrahydrofolate. 5,10-Methylenetetrahydrofolate + NADP+ <=> 5,10-Methenyltetrahydrofolate + NADPH (R01220, EC 1.5.1.5). Catalysed by methylenetetrahydrofolate dehydrogenase (NADP+) / methenyltetrahydrofolate cyclohydrolase: ccbrp13_23100.
* 5,10-Methylenetetrahydrofolate <=> 5-Methyltetrahydrofolate. 5-Methyltetrahydrofolate + NAD+ <=> 5,10-Methylenetetrahydrofolate + NADH + H+ (R07168, EC 1.5.1.54). Catalysed by methionine synthase / methylenetetrahydrofolate reductase (NADH): metF-2 (ccbrp13_09160).
* Cadaverine <=> 5-Aminopentanal. Cadaverine + 2-Oxoglutarate <=> 5-Aminopentanal + L-Glutamate (R12214, EC 2.6.1.82). Catalysed by putrescine aminotransferase: patA (ccbrp13_55700).
* (2R)-O-Phospho-3-sulfolactate <=> (2R)-3-Sulfolactate. (2R)-O-Phospho-3-sulfolactate + H2O <=> (2R)-3-Sulfolactate + Orthophosphate (R05789, EC 3.1.3.71). Catalysed by 2-phosphosulfolactate phosphatase: comB_1 (ccbrp13_08650), comB_2 (ccbrp13_40240), ccbrp13_41450.
* (2R)-3-Sulfolactate <=> 3-Sulfopyruvate. (2R)-3-Sulfolactate + NAD+ <=> 3-Sulfopyruvate + NADH + H+ (R07136, EC 1.1.1.37). Catalysed by malate dehydrogenase: mdh.
* L-Aspartate <=> 4-Phospho-L-aspartate. ATP + L-Aspartate <=> ADP + 4-Phospho-L-aspartate (R00480, EC 2.7.2.4). Catalysed by aspartate kinase: ccbrp13_54000.
* 4-Phospho-L-aspartate <=> L-Aspartate 4-semialdehyde. L-Aspartate 4-semialdehyde + Orthophosphate + NADP+ <=> 4-Phospho-L-aspartate + NADPH + H+ (R02291, EC 1.2.1.11). Catalysed by aspartate-semialdehyde dehydrogenase: ccbrp13_54010.
* D-Galacturonate <=> D-Tagaturonate (R01983, EC 5.3.1.12). Catalysed by glucuronate isomerase: uxaC (ccbrp13_10220).
* D-Fructose 6-phosphate <=> D-Fructose 1,6-bisphosphate. ATP + D-Fructose 6-phosphate <=> ADP + D-Fructose 1,6-bisphosphate (R00756, EC 2.7.1.11). Catalysed by ATP-dependent phosphofructokinase / diphosphate-dependent phosphofructokinase: ccbrp13_06180, pfp (ccbrp13_65260).
* Oxaloacetate <=> Phosphoenolpyruvate. ATP + Oxaloacetate <=> ADP + Phosphoenolpyruvate + CO2 (R00341, EC 4.1.1.49). Catalysed by phosphoenolpyruvate carboxykinase (ATP): pckA2_1 (ccbrp13_45740), pckA2_2 (ccbrp13_69180).
* Cyclohexa-1,5-diene-1-carbonyl-CoA <=> 6-Hydroxycyclohex-1-ene-1-carbonyl-CoA. Cyclohexa-1,5-diene-1-carbonyl-CoA + H2O <=> 6-Hydroxycyclohex-1-ene-1-carbonyl-CoA (R05597, EC 4.2.1.100). Catalysed by cyclohexa-1,5-dienecarbonyl-CoA hydratase: ccbrp13_51030.
* (Z)-But-2-ene-1,2,3-tricarboxylate <=> (2S,3R)-3-Hydroxybutane-1,2,3-tricarboxylate. (2S,3R)-3-Hydroxybutane-1,2,3-tricarboxylate <=> (Z)-But-2-ene-1,2,3-tricarboxylate + H2O (R04425, EC 4.2.1.99). Catalysed by aconitate hydratase A / 2-methylisocitrate dehydratase: ccbrp13_36340.
* Acetaldehyde <=> Acetate. Acetaldehyde + NAD+ + H2O <=> Acetate + NADH + H+ (R00710, EC 1.2.1.3). Catalysed by aldehyde dehydrogenase (NAD+): ccbrp13_01630, dhaS (ccbrp13_66940).
* Acetate <=> Acetyl-CoA. ATP + Acetate + CoA <=> ADP + Acetyl-CoA + Orthophosphate (R00229, EC 6.2.1.13). Catalysed by acetate---CoA ligase (ADP-forming): ccbrp13_19240.
* Glycolaldehyde <=> Glycolate. Glycolaldehyde + NAD+ + H2O <=> Glycolate + NADH + H+ (R01333, EC 1.2.1.21). Catalysed by lactaldehyde dehydrogenase / glycolaldehyde dehydrogenase: ccbrp13_57210.
* Glycolate <=> Glyoxylate. Glycolate + Oxygen <=> Glyoxylate + Hydrogen peroxide (R00475, EC 1.1.3.15). Catalysed by glycolate dehydrogenase FAD-linked subunit: ccbrp13_68590; glycolate dehydrogenase FAD-binding subunit: glcE (ccbrp13_68580); glycolate dehydrogenase iron-sulfur subunit: ccbrp13_68560.
* Glycolate <=> Glyoxylate. Glycolate + Acceptor <=> Glyoxylate + Reduced acceptor (R00476, EC 1.1.99.14). Catalysed by glycolate dehydrogenase FAD-linked subunit: ccbrp13_68590; glycolate dehydrogenase FAD-binding subunit: glcE; glycolate dehydrogenase iron-sulfur subunit: ccbrp13_68560.
* Glycolate <=> Glyoxylate. Glycolate + NAD+ <=> Glyoxylate + NADH + H+ (R00717, EC 1.1.1.29). Catalysed by glycerate dehydrogenase: ccbrp13_24780.
* (S)-Malate <=> Glyoxylate. (S)-Malate + CoA <=> Acetyl-CoA + H2O + Glyoxylate (R00472, EC 2.3.3.9). Catalysed by malate synthase: ccbrp13_07120, ccbrp13_37890.
* Pyruvate <=> Phosphoenolpyruvate. ATP + Pyruvate <=> ADP + Phosphoenolpyruvate (R00200, EC 2.7.1.40). Catalysed by pyruvate kinase: ccbrp13_23870.
* Phosphoenolpyruvate <=> Enolpyruvoyl-2-diphospho-5'-guanosine. Phosphoenolpyruvate + GTP <=> Enolpyruvoyl-2-diphospho-5'-guanosine + Diphosphate (R12646, EC 2.7.7.105). Catalysed by 2-phospho-L-lactate/phosphoenolpyruvate guanylyltransferase: ccbrp13_68180.

The pathway described above: Microbial metabolism in diverse environments - Ktedonobacteria bacterium brp13
KEGG pathway kbb01120
Class: Pathway map
